Cardiolipin Biosynthesis CL(14:0/16:0/20:1(11Z)/20:1(11Z)) (SMP0096599, PW097622)

Organism: Drosophila melanogaster
Category: Metabolite Pathway / Metabolic

Description:
Cardiolipin (CL) is an important component of the inner mitochondrial membrane where it constitutes about 20% of the total lipid composition. It is essential for the optimal function of numerous enzymes that are involved in mitochondrial energy metabolism (Wikipedia). Cardiolipin biosynthesis occurs mainly in the mitochondria, but there also exists an alternative synthesis route for CDP-diacylglycerol that takes place in the endoplasmic reticulum. This second route may supplement this pathway. All membrane-localized enzymes are coloured dark green in the image. First, dihydroxyacetone phosphate (or glycerone phosphate) from glycolysis is used by the cytosolic enzyme glycerol-3-phosphate dehydrogenase [NAD(+)] to synthesize sn-glycerol 3-phosphate. Second, the mitochondrial outer membrane enzyme glycerol-3-phosphate acyltransferase esterifies an acyl-group to the sn-1 position of sn-glycerol 3-phosphate to form 1-acyl-sn-glycerol 3-phosphate (lysophosphatidic acid or LPA). Third, the enzyme 1-acyl-sn-glycerol-3-phosphate acyltransferase converts LPA into phosphatidic acid (PA or 1,2-diacyl-sn-glycerol 3-phosphate) by esterifying an acyl-group to the sn-2 position of the glycerol backbone. PA is then transferred to the inner mitochondrial membrane to continue cardiolipin synthesis. Fourth, magnesium-dependent phosphatidate cytidylyltransferase catalyzes the conversion of PA into CDP-diacylglycerol. Fifth, CDP-diacylglycerol--glycerol-3-phosphate 3-phosphatidyltransferase synthesizes phosphatidylglycerophosphate (PGP). Sixth, phosphatidylglycerophosphatase and protein-tyrosine phosphatase dephosphorylates PGP to form phosphatidylglycerol (PG). Last, cardiolipin synthase catalyzes the synthesis of cardiolipin by transferring a phosphatidyl group from a second CDP-diacylglycerol to PG. It requires a divalent metal cation cofactor.

Proteins:
Phosphatidate cytidylyltransferase (CdsA-RA, B6IDT4); BcDNA.GH07066 (mino, Q9Y137); 1-acyl-sn-glycerol-3-phosphate acyltransferase (Agpat1, Q9VYJ4); Glycerol-3-phosphate dehydrogenase [NAD(+)], cytoplasmic (Gpdh, Q9VML0); CDP-diacylglycerol--glycerol-3-phosphate 3-phosphatidyltransferase (PL D, Q9VE36); Phosphatidylglycerophosphatase and protein-tyrosine phosphatase 1 (PTPMT1, Q9VCI6); Probable cardiolipin synthase (CMP-forming) (CLS, Q9VBN4)

Metabolites:
CDP-DG(14:0/16:0); CDP-DG(20:1(11Z)/20:1(11Z)); CL(14:0/16:0/20:1(11Z)/20:1(11Z)); Coenzyme A; Cytidine monophosphate; Cytidine triphosphate; Dihydroxyacetone phosphate; Glycerol 3-phosphate; Hydrogen Ion; LPA(14:0/0:0); NAD; NADH; PA(14:0/16:0); PG(14:0/16:0); PGP(14:0/16:0); Palmityl-CoA; Phosphate; Pyrophosphate; Tetradecanoyl-CoA; Water

Steps:
1. NADH + Dihydroxyacetone phosphate + Hydrogen Ion => NAD + Glycerol 3-phosphate; enzyme: Glycerol-3-phosphate dehydrogenase [NAD(+)], cytoplasmic (Gpdh)
2. Tetradecanoyl-CoA + Glycerol 3-phosphate => Coenzyme A + LPA(14:0/0:0); enzyme: BcDNA.GH07066 (mino)
3. Palmityl-CoA + LPA(14:0/0:0) => Coenzyme A + PA(14:0/16:0); enzyme: 1-acyl-sn-glycerol-3-phosphate acyltransferase (Agpat1)
4. Transport: PA(14:0/16:0) [Mitochondrial Outer Membrane] => PA(14:0/16:0) [Mitochondrial Inner Membrane]
5. Cytidine triphosphate + PA(14:0/16:0) => CDP-DG(14:0/16:0) + Pyrophosphate; enzyme: Phosphatidate cytidylyltransferase (CdsA-RA); EC 2.7.7.41
6. CDP-DG(14:0/16:0) + Glycerol 3-phosphate => PGP(14:0/16:0) + Cytidine monophosphate; enzyme: CDP-diacylglycerol--glycerol-3-phosphate 3-phosphatidyltransferase (PL D); EC 2.7.8.5
7. PGP(14:0/16:0) + Water => PG(14:0/16:0) + Phosphate; enzyme: Phosphatidylglycerophosphatase and protein-tyrosine phosphatase 1 (PTPMT1)
8. CDP-DG(20:1(11Z)/20:1(11Z)) + PG(14:0/16:0) => Cytidine monophosphate + CL(14:0/16:0/20:1(11Z)/20:1(11Z)); enzyme: Probable cardiolipin synthase (CMP-forming) (CLS)

Linked pathways:
Glycolysis via Dihydroxyacetone phosphate

References:
PMID 21676256, PMID 22409430, PMID 21985965, PMID 10731132, PMID 12537568, PMID 12537572